adenine and adenosine salvage I in an organism or community that the file does not name
Subsystem of SGB_008 (petemeng/metagenomics-best-practices), a genome-scale metabolic model of an organism or community that the file does not name. It holds 12 reactions and 3 genes.
The model file names no subsystems; reactions are grouped by the subsystem or pathway that their identifiers have in BiGG, VMH, KEGG or MetaCyc, so a group may be only a fragment of its pathway.

- Phosphate + Adenosine <-> Adenine + Ribose 1-phosphate in the cytosol. Adenosine:phosphate alpha-D-ribosyltransferase (EC 2.4.2.1), encoded by SGB_008__k141_40751_2 or SGB_008__k141_55872_6.
- Phosphate + Deoxyadenosine <-> Adenine + deoxyribose-1-phosphate in the cytosol. Deoxyadenosine:orthophosphate ribosyltransferase (EC 2.4.2.1), encoded by SGB_008__k141_40751_2 or SGB_008__k141_55872_6.
- Phosphate + Deoxyguanosine <-> Guanine + deoxyribose-1-phosphate in the cytosol. Deoxyguanosine:orthophosphate ribosyltransferase (EC 2.4.2.1), encoded by SGB_008__k141_40751_2 or SGB_008__k141_55872_6.
- PRPP + Guanine -> PPi + H+ + GMP in the cytosol. GMP:diphosphate 5-phospho-alpha-D-ribosyltransferase (EC 2.4.2.22), encoded by SGB_008__k141_35951_3.
- Phosphate + Guanosine <-> Guanine + Ribose 1-phosphate in the cytosol. guanosine:phosphate alpha-D-ribosyltransferase (EC 2.4.2.1), encoded by SGB_008__k141_40751_2 or SGB_008__k141_55872_6.
- Phosphate + Inosine <-> Ribose 1-phosphate + HYXN in the cytosol. inosine:phosphate alpha-D-ribosyltransferase (EC 2.4.2.1), encoded by SGB_008__k141_40751_2 or SGB_008__k141_55872_6.
- Phosphate + Deoxyinosine <-> HYXN + deoxyribose-1-phosphate in the cytosol. Deoxyinosine:orthophosphate ribosyltransferase (EC 2.4.2.1), encoded by SGB_008__k141_40751_2 or SGB_008__k141_55872_6.
- Phosphate + Deoxyuridine <-> deoxyribose-1-phosphate + Uracil in the cytosol. deoxyuridine:orthophosphate 2-deoxy-D-ribosyltransferase (EC 2.4.2.1), encoded by SGB_008__k141_40751_2 or SGB_008__k141_55872_6.
- Phosphate + Nebularine <-> Ribose 1-phosphate + Purine in the cytosol. purine-nucleoside:phosphate ribosyltransferase (EC 2.4.2.1), encoded by SGB_008__k141_40751_2 or SGB_008__k141_55872_6.
- Phosphate + N-Ribosylnicotinamide -> H+ + Ribose 1-phosphate + Nicotinamide in the cytosol. N-Ribosylnicotinamide:orthophosphate ribosyltransferase (EC 2.4.2.1), encoded by SGB_008__k141_40751_2 or SGB_008__k141_55872_6.
- Phosphate + Nicotinate D-ribonucleoside -> H+ + Ribose 1-phosphate + Niacin in the cytosol. Nicotinate D-ribonucleoside:orthophosphate ribosyltransferase (EC 2.4.2.1), encoded by SGB_008__k141_40751_2 or SGB_008__k141_55872_6.
- Phosphate + Xanthosine -> Ribose 1-phosphate + XAN in the cytosol. Xanthosine:orthophosphate ribosyltransferase (EC 2.4.2.1), encoded by SGB_008__k141_40751_2 or SGB_008__k141_55872_6.